Organism: Escherichia coli O6:H1 (strain CFT073 / ATCC 700928 / UPEC)
Category: Metabolite Pathway / Metabolic

Description
Phospholipids are membrane components in E. coli. The major phospholipids of E. coli are phosphatidylethanolamine, phosphatidylglycerol, and cardiolipin. All phospholipids contain sn-glycerol-3-phosphate esterified with fatty acids at the sn-1 and sn-2 positions. The reaction starts from a glycerone phosphate (dihydroxyacetone phosphate) produced in glycolysis. The glycerone phosphate is transformed into an sn-glycerol 3-phosphate (glycerol 3 phosphate) by NADPH-driven glycerol-3-phosphate dehydrogenase. sn-Glycerol 3-phosphate is transformed to a 1-acyl-sn-glycerol 3-phosphate (lysophosphatidic acid). This can be achieved by an sn-glycerol-3-phosphate acyltransferase that interacts either with a long-chain acyl-CoA or with an acyl-[acp]. The 1-acyl-sn-glycerol 3-phosphate is transformed into a 1,2-diacyl-sn-glycerol 3-phosphate (phosphatidic acid) through a 1-acylglycerol-3-phosphate O-acyltransferase. This compound is then converted into a CPD-diacylglycerol through a CTP phosphatidate cytididyltransferase. CPD-diacylglycerol can be transformed either into an L-1-phosphatidylserine or an L-1-phosphatidylglycerol-phosphate through a phosphatidylserine synthase or a phosphatidylglycerophosphate synthase, respectively. The L-1-phosphatidylserine transforms into L-1-phosphatidylethanolamine through a phosphatidylserine decarboxylase. On the other hand, L-1-phosphatidylglycerol-phosphate gets transformed into an L-1-phosphatidyl-glycerol through a phosphatidylglycerophosphatase. These 2 products combine to produce a cardiolipin and an ethanolamine. The L-1 phosphatidyl-glycerol can also interact with cardiolipin synthase resulting in a glycerol and a cardiolipin.

References
PMID 8041620, PMID 9278503, PMID 16738553, PMID 10074094, PMID 6251087, PMID 6997313, PMID 1557036, PMID 2995358, PMID 2002065, PMID 9205837, PMID 3042771, PMID 7610040, PMID 3003065, PMID 8195097, PMID 9097040, PMID 2846511, PMID 8940025

Pathway: Cardiolipin Biosynthesis CL(15:0cyclo/16:0/15:0cyclo/16:0) (SMP0671740)